Phosphonate and phosphinate metabolism in Rhodopirellula baltica (strain SH1)
Subsystem of Path2Models BMID000000141800, a genome-scale metabolic model of Rhodopirellula baltica (strain SH1). It holds 2 reactions and 2 genes.
The model assigns no subsystems; reactions are grouped by the KEGG pathway of their KEGG reaction, so a group may be only a fragment of its pathway. Arrows are two-way because the pipeline did not curate directions.

1. Phosphonoacetate phosphonohydrolase, EC 3.11.1.2
   H2O + hydrogen phosphonatoacetate(2-) <-> H(+) + acetate + phosphate  (intracellular)
   Genes: RB11194

2. alpha-D-Ribose-1,2-cyclic-phosphate-5-phosphate + H2O <=> D-Ribose 1,5-bisphosphate, EC 3.1.4.55
   kegg_C20440 + H2O <-> alpha-D-ribose 1,5-bisphosphate  (intracellular)
   Genes: RB11859